Thiamine metabolism in Lacticaseibacillus rhamnosus
Subsystem of Lactobacillus rhamnosus strain Lrh44 (Tjmoutinho/Lactobacillus), a genome-scale metabolic model of Lacticaseibacillus rhamnosus. It holds 7 reactions and 11 genes.
The model file names no subsystems; reactions are grouped by the subsystem or pathway that their identifiers have in BiGG, VMH, KEGG or MetaCyc, so a group may be only a fragment of its pathway.

1. ATP:thiamine diphosphotransferase (rxn00440_c), EC 2.7.6.2
   ATP + Thiamin <=> AMP + TPP + H+  (cytosol)
   Genes: 47715_._173_._peg_._3106

2. ATP:thiamin-phosphate phosphotransferase (rxn00438_c), EC 2.7.4.16
   ATP + H+ + Thiamine phosphate <=> ADP + TPP  (cytosol)
   Genes: 47715_._173_._peg_._2001

3. Thiamin hydrolase (rxn01537_c), EC 3.5.99.2
   H2O + Thiamin => H+ + Toxopyrimidine + 4-Methyl-5--2-hydroxyethyl-thiazole  (cytosol)
   Genes: (47715_._173_._peg_._262 or 47715_._173_._peg_._263) or 47715_._173_._peg_._978

4. ATP:4-amino-5-hydroxymethyl-2-methylpyrimidine 5-phosphotransferase (rxn02484_c), EC 2.7.1.49
   ATP + Toxopyrimidine <=> ADP + H+ + 4-Amino-5-phosphomethyl-2-methylpyrimidine  (cytosol)
   Genes: 47715_._173_._peg_._268 or 47715_._173_._peg_._3489 or 47715_._173_._peg_._422

5. ATP:4-amino-2-methyl-5-phosphomethylpyrimidine phosphotransferase (rxn03108_c), EC 2.7.4.7
   ATP + H+ + 4-Amino-5-phosphomethyl-2-methylpyrimidine <=> ADP + 4-Amino-2-methyl-5-diphosphomethylpyrimidine  (cytosol)
   Genes: 47715_._173_._peg_._268 or 47715_._173_._peg_._3489 or 47715_._173_._peg_._422

6. 2-methyl-4-amino-5-hydroxymethylpyrimidine-diphosphate:4-methyl-5-(2-phosphoethyl)-thiazole 2-methyl-4-aminopyridine-5-methenyltransferase (rxn02305_c), EC 2.5.1.3
   4-Methyl-5--2-phosphoethyl-thiazole + 4-Amino-2-methyl-5-diphosphomethylpyrimidine <=> PPi + Thiamine phosphate  (cytosol)
   Genes: 47715_._173_._peg_._267

7. ATP:4-methyl-5-(2-hydroxyethyl)-thiazole 2-phosphotransferase (rxn03075_c), EC 2.7.1.50
   ATP + 4-Methyl-5--2-hydroxyethyl-thiazole <=> ADP + H+ + 4-Methyl-5--2-phosphoethyl-thiazole  (cytosol)
   Genes: 47715_._173_._peg_._265 or 47715_._173_._peg_._266

Genes: 47715_._173_._peg_._267, 47715_._173_._peg_._268, 47715_._173_._peg_._3489, 47715_._173_._peg_._422, 47715_._173_._peg_._3106, 47715_._173_._peg_._262, 47715_._173_._peg_._263, 47715_._173_._peg_._978, 47715_._173_._peg_._265, 47715_._173_._peg_._266, 47715_._173_._peg_._2001